Purine and Pyrimidine Biosynthesis in an organism or community that the file does not name
Subsystem of task3_part1 (Omid-SH/COBRA-toolbox), a genome-scale metabolic model of an organism or community that the file does not name. It holds 23 reactions.
The model file names no subsystems; reactions are grouped by the subsystem or pathway that their identifiers have in BiGG, VMH, KEGG or MetaCyc, so a group may be only a fragment of its pathway.

- (S)-2-[5-Amino-1-(5-phospho-D-ribosyl)imidazole-4-carboxamido]succinate ⇌ 5-Amino-1-(5-Phospho-D-ribosyl)imidazole-4-carboxamide + Fumarate in the cytosol. Adenylosuccinate lyase (EC 4.3.2.2), no gene assigned.
- 10-Formyltetrahydrofolate + 5-Amino-1-(5-Phospho-D-ribosyl)imidazole-4-carboxamide ⇌ 5-Formamido-1-(5-phospho-D-ribosyl)imidazole-4-carboxamide + 5,6,7,8-Tetrahydrofolate in the cytosol. Phosphoribosylaminoimidazolecarboxamide formyltransferase (EC 2.1.2.3), no gene assigned.
- H2O + IMP C10H11N4O8P ⇌ 5-Formamido-1-(5-phospho-D-ribosyl)imidazole-4-carboxamide in the cytosol. IMP cyclohydrolase (EC 2.1.2.3, 3.5.4.10), no gene assigned.
- N1-(5-Phospho-D-ribosyl)glycinamide + 10-Formyltetrahydrofolate ⇌ N2-Formyl-N1-(5-phospho-D-ribosyl)glycinamide + H+ + 5,6,7,8-Tetrahydrofolate in the cytosol. Phosphoribosylglycinamide formyltransferase (EC 2.1.2.2), no gene assigned.
- ATP C10H12N5O13P3 + N2-Formyl-N1-(5-phospho-D-ribosyl)glycinamide + gln-L + H2O → ADP C10H12N5O10P2 + 2-(Formamido)-N1-(5-phospho-D-ribosyl)acetamidine + glu-L + H+ + Phosphate in the cytosol. Phosphoribosylformylglycinamidine synthase (EC 6.3.5.3), no gene assigned.
- 2-(Formamido)-N1-(5-phospho-D-ribosyl)acetamidine + ATP C10H12N5O13P3 → ADP C10H12N5O10P2 + 5-amino-1-(5-phospho-D-ribosyl)imidazole + 2 H+ + Phosphate in the cytosol. Phosphoribosylaminoimidazole synthase (EC 6.3.3.1), no gene assigned.
- 5-amino-1-(5-phospho-D-ribosyl)imidazole + ATP C10H12N5O13P3 + Bicarbonate → 5-phosphoribosyl-5-carboxyaminoimidazole + ADP C10H12N5O10P2 + H+ + Phosphate in the cytosol. Phosphoribosylaminoimidazole carboxylase (EC 6.3.4.18), no gene assigned.
- 5-amino-1-(5-phospho-D-ribosyl)imidazole-4-carboxylate ⇌ 5-phosphoribosyl-5-carboxyaminoimidazole in the cytosol. Phosphoribosylaminoimidazole carboxylase (mutase rxn) (EC 5.4.99.18), no gene assigned.
- N6-(1,2-Dicarboxyethyl)-AMP ⇌ Fumarate + AMP C10H12N5O7P in the cytosol. Adenylsuccinate lyase (EC 4.3.2.2), no gene assigned.
- Carbamoyl phosphate + asp-L → N-Carbamoyl-L-aspartate + H+ + Phosphate in the cytosol. Aspartate carbamoyltransferase (EC 2.1.3.2), no gene assigned.
- (S)-Dihydroorotate + H2O ⇌ N-Carbamoyl-L-aspartate + H+ in the cytosol. Dihydroorotase (EC 3.5.2.3), no gene assigned.
- UTP C9H11N2O15P3 + ATP C10H12N5O13P3 + gln-L + H2O → CTP C9H12N3O14P3 + ADP C10H12N5O10P2 + glu-L + 2 H+ + Phosphate in the cytosol. CTP synthase (glutamine) (EC 6.3.4.2), no gene assigned.
- (S)-Dihydroorotate + Ubiquinone-8 → Orotate C5H3N2O4 + Ubiquinol-8 in the cytosol. Dihydoorotic acid dehydrogenase (quinone8), no gene assigned.
- Orotidine 5'-phosphate + Diphosphate ⇌ Orotate C5H3N2O4 + 5-Phospho-alpha-D-ribose 1-diphosphate in the cytosol. Orotate phosphoribosyltransferase (EC 2.4.2.10), no gene assigned.
- gln-L + H2O + 5-Phospho-alpha-D-ribose 1-diphosphate → 5-Phospho-beta-D-ribosylamine + glu-L + Diphosphate in the cytosol. Glutamine phosphoribosyldiphosphate amidotransferase (EC 2.4.2.14), no gene assigned.
- ATP C10H12N5O13P3 + Glycine + 5-Phospho-beta-D-ribosylamine ⇌ ADP C10H12N5O10P2 + N1-(5-Phospho-D-ribosyl)glycinamide + H+ + Phosphate in the cytosol. Phosphoribosylglycinamide synthase (EC 6.3.4.13), no gene assigned.
- ATP C10H12N5O13P3 + Formate + N1-(5-Phospho-D-ribosyl)glycinamide → ADP C10H12N5O10P2 + N2-Formyl-N1-(5-phospho-D-ribosyl)glycinamide + H+ + Phosphate in the cytosol. GAR transformylase-T (EC 2.1.2, 2.1.2.-), no gene assigned.
- (S)-Dihydroorotate + Menaquinone 8 → Menaquinol 8 + Orotate C5H3N2O4 in the cytosol. Dihydroorotic acid (menaquinone-8), no gene assigned.
- Orotidine 5'-phosphate + H+ → CO2 + UMP C9H11N2O9P in the cytosol. Orotidine-5'-phosphate decarboxylase (EC 4.1.1.23), no gene assigned.
- asp-L + IMP C10H11N4O8P + GTP C10H12N5O14P3 → N6-(1,2-Dicarboxyethyl)-AMP + GDP C10H12N5O11P2 + 2 H+ + Phosphate in the cytosol. Adenylosuccinate synthase (EC 6.3.4.4), no gene assigned.
- GMP C10H12N5O8P + 2 H+ + NADPH → IMP C10H11N4O8P + NADP+ + Ammonium in the cytosol. GMP reductase (EC 1.7.1.7), no gene assigned.
- H2O + IMP C10H11N4O8P + NAD+ → H+ + NADH + Xanthosine 5'-phosphate in the cytosol. IMP dehydrogenase (EC 1.1.1.205), no gene assigned.
- Xanthosine 5'-phosphate + ATP C10H12N5O13P3 + gln-L + H2O → AMP C10H12N5O7P + glu-L + GMP C10H12N5O8P + 2 H+ + Diphosphate in the cytosol. GMP synthase (EC 6.3.5.2), no gene assigned.